# Cardiolipin Biosynthesis CL(20:2(11Z,14Z)/16:0/18:0/20:5(5Z,8Z,11Z,14Z,17Z)) (SMP0220662)

Organism: Homo sapiens
Category: Metabolite Pathway / Metabolic

## Summary
Cardiolipin (CL) is an important component of the inner mitochondrial membrane where it constitutes about 20% of the total lipid composition. It is essential for the optimal function of numerous enzymes that are involved in mitochondrial energy metabolism (Wikipedia). Cardiolipin biosynthesis occurs mainly in the mitochondria, but there also exists an alternative synthesis route for CDP-diacylglycerol that takes place in the endoplasmic reticulum. This second route may supplement this pathway. All membrane-localized enzymes are coloured dark green in the image. First, dihydroxyacetone phosphate (or glycerone phosphate) from glycolysis is used by the cytosolic enzyme glycerol-3-phosphate dehydrogenase [NAD(+)] to synthesize sn-glycerol 3-phosphate. Second, the mitochondrial outer membrane enzyme glycerol-3-phosphate acyltransferase esterifies an acyl-group to the sn-1 position of sn-glycerol 3-phosphate to form 1-acyl-sn-glycerol 3-phosphate (lysophosphatidic acid or LPA). Third, the enzyme 1-acyl-sn-glycerol-3-phosphate acyltransferase converts LPA into phosphatidic acid (PA or 1,2-diacyl-sn-glycerol 3-phosphate) by esterifying an acyl-group to the sn-2 position of the glycerol backbone. PA is then transferred to the inner mitochondrial membrane to continue cardiolipin synthesis. Fourth, magnesium-dependent phosphatidate cytidylyltransferase catalyzes the conversion of PA into CDP-diacylglycerol. Fifth, CDP-diacylglycerol--glycerol-3-phosphate 3-phosphatidyltransferase synthesizes phosphatidylglycerophosphate (PGP). Sixth, phosphatidylglycerophosphatase and protein-tyrosine phosphatase dephosphorylates PGP to form phosphatidylglycerol (PG). Last, cardiolipin synthase catalyzes the synthesis of cardiolipin by transferring a phosphatidyl group from a second CDP-diacylglycerol to PG. It requires a divalent metal cation cofactor.

## Reactions among these elements
1. Dihydroxyacetone phosphate + NADH => Glycerol 3-phosphate + NAD; catalysed by Glycerol-3-phosphate dehydrogenase [NAD(+)], cytoplasmic (GPD1)
2. Eicosadienoyl-CoA + Glycerol 3-phosphate => Coenzyme A + LysoPA(20:2(11Z,14Z)/0:0); catalysed by Glycerol-3-phosphate acyltransferase (GPAM)

## Proteins
Glycerol-3-phosphate dehydrogenase [NAD(+)], cytoplasmic (GPD1, P21695); 1-Acyl-sn-glycerol-3-phosphate acyltransferase epsilon (AGPAT5, Q9NUQ2); Phosphatidate cytidylyltransferase 2 (CDS2, O95674); CDP-diacylglycerol--glycerol-3-phosphate 3-phosphatidyltransferase, mitochondrial (PGS1, Q32NB8); Phosphatidylglycerophosphatase and protein-tyrosine phosphatase 1 (PTPMT1, Q8WUK0); Cardiolipin synthase (CRLS1, Q9UJA2); Glycerol-3-phosphate acyltransferase

## Genes in the diagram
GPAM

## Metabolites
CDP-DG(18:0/20:5(5Z,8Z,11Z,14Z,17Z)); Coenzyme A; Cytidine monophosphate; Cytidine triphosphate; Dihydroxyacetone phosphate; Eicosadienoyl-CoA; Glycerol 3-phosphate; Hydrogen Ion; LysoPA(20:2(11Z,14Z)/0:0); NAD; NADH; PA(20:2(11Z,14Z)/16:0); PG(16:0/16:0); Phosphate; Pyrophosphate; Water

## References
PMID 16678169, PMID 21173190, PMID 22409430, PMID 16460752, PMID 24549054, PMID 7772607, PMID 14702039, PMID 17974005